Cardiolipin Biosynthesis CL(i-12:0/i-16:0/i-12:0/i-16:0) (SMP0052472, PW053380)

Organism: Homo sapiens
Category: Disease

Steps
1. NADH + Dihydroxyacetone phosphate + Hydrogen Ion => NAD + Glycerol 3-phosphate; catalyst: Glycerol-3-phosphate dehydrogenase [NAD(+)], cytoplasmic (GPD1)
2. Isododecanoyl-CoA + Glycerol 3-phosphate => Coenzyme A + LPA(i-12:0/0:0); catalyst: Glycerol-3-phosphate acyltransferase 1, mitochondrial (GPAM)
3. LPA(i-12:0/0:0) + Isohexadecanoyl-CoA => Coenzyme A + PA(i-12:0/i-16:0); catalyst: 1-acyl-sn-glycerol-3-phosphate acyltransferase epsilon (AGPAT5)
4. Cytidine triphosphate + PA(i-12:0/i-16:0) => CDP-DG(i-12:0/i-16:0) + Pyrophosphate; catalyst: Phosphatidate cytidylyltransferase 2 (CDS2); EC 2.7.7.41
5. CDP-DG(i-12:0/i-16:0) + Glycerol 3-phosphate => Cytidine monophosphate + PGP(i-12:0/i-16:0); catalyst: CDP-diacylglycerol--glycerol-3-phosphate 3-phosphatidyltransferase, mitochondrial (PGS1); EC 2.7.8.5
6. Water + PGP(i-12:0/i-16:0) => PG(i-12:0/i-16:0) + Phosphate; catalyst: Phosphatidylglycerophosphatase and protein-tyrosine phosphatase 1 (PTPMT1)
7. CDP-DG(i-12:0/i-16:0) + PG(i-12:0/i-16:0) => Cytidine monophosphate + CL(i-12:0/i-16:0/i-12:0/i-16:0); catalyst: Cardiolipin synthase (CRLS1)

Linked pathways
Glycolysis via Dihydroxyacetone phosphate

Proteins
Phosphatidate cytidylyltransferase 2 (CDS2, O95674); Cardiolipin synthase (CRLS1, Q9UJA2); CDP-diacylglycerol--glycerol-3-phosphate 3-phosphatidyltransferase, mitochondrial (PGS1, Q32NB8); Glycerol-3-phosphate acyltransferase 1, mitochondrial (GPAM, Q9HCL2); Glycerol-3-phosphate dehydrogenase [NAD(+)], cytoplasmic (GPD1, P21695); Phosphatidylglycerophosphatase and protein-tyrosine phosphatase 1 (PTPMT1, Q8WUK0); 1-acyl-sn-glycerol-3-phosphate acyltransferase epsilon (AGPAT5, Q9NUQ2)

Metabolites
CDP-DG(i-12:0/i-16:0); CL(i-12:0/i-16:0/i-12:0/i-16:0); Coenzyme A; Cytidine monophosphate; Cytidine triphosphate; Dihydroxyacetone phosphate; Glycerol 3-phosphate; Hydrogen Ion; Isododecanoyl-CoA; Isohexadecanoyl-CoA; LPA(i-12:0/0:0); NAD; NADH; PA(i-12:0/i-16:0); PG(i-12:0/i-16:0); PGP(i-12:0/i-16:0); Phosphate; Pyrophosphate; Water

Summary
Cardiolipin (CL) is an important component of the inner mitochondrial membrane where it constitutes about 20% of the total lipid composition. It is essential for the optimal function of numerous enzymes that are involved in mitochondrial energy metabolism. (Wikipedia) Cardiolipin biosynthesis occurs mainly in the mitochondria, but there also exists an alternative synthesis route for CDP-diacylglycerol that takes place in the endoplasmic reticulum. This second route may supplement this pathway. All membrane-localized enzymes are coloured dark green in the image. First, dihydroxyacetone phosphate (or glycerone phosphate) from glycolysis is used by the cytosolic enzyme glycerol-3-phosphate dehydrogenase [NAD(+)] to synthesize sn-glycerol 3-phosphate. Second, the mitochondrial outer membrane enzyme glycerol-3-phosphate acyltransferase esterifies an acyl-group to the sn-1 position of sn-glycerol 3-phosphate to form 1-acyl-sn-glycerol 3-phosphate (lysophosphatidic acid or LPA). Third, the enzyme 1-acyl-sn-glycerol-3-phosphate acyltransferase converts LPA into phosphatidic acid (PA or 1,2-diacyl-sn-glycerol 3-phosphate) by esterifying an acyl-group to the sn-2 position of the glycerol backbone. PA is then transferred to the inner mitochondrial membrane to continue cardiolipin synthesis. Fourth, magnesium-dependent phosphatidate cytidylyltransferase catalyzes the conversion of PA into CDP-diacylglycerol. Fifth, CDP-diacylglycerol--glycerol-3-phosphate 3-phosphatidyltransferase synthesizes phosphatidylglycerophosphate (PGP). Sixth, phosphatidylglycerophosphatase and protein-tyrosine phosphatase dephosphorylates PGP to form phosphatidylglycerol (PG). Last, cardiolipin synthase catalyzes the synthesis of cardiolipin by transferring a phosphatidyl group from a second CDP-diacylglycerol to PG. It requires a divalent metal cation cofactor. Newly synthesized cardiolipins undergo remodeling, a process carried out by the enzyme tafazzin. A mutated tafazzin gene disrupts this post-synthetic remodeling and causes Barth syndrome (BTHS), an X-linked human disease (PMID: 16973164). BTHS patients seem to lack acyl specificity and consequently, many potential cardiolipin species can exist (PMID: 16226238).

References
PMID 16678169, PMID 21173190, PMID 22409430, PMID 18238778, PMID 16460752, PMID 24549054, PMID 7772607, PMID 14702039, PMID 17974005